AGORA2 Streptococcus pneumoniae SP14 BS292: Purine synthesis
Organism: Streptococcus pneumoniae SP14 BS292
11 reactions and 9 genes.

- N6-(1,2-Dicarboxyethyl)-AMP ⇌ AMP + Fumarate in the cytosol. adenylsuccinate lyase (EC 4.3.2.2), encoded by CGSSP14BS292_RS13010.
- (S)-2-[5-Amino-1-(5-phospho-D-ribosyl)imidazole-4-carboxamido]succinate ⇌ 5-Amino-1-(5-Phospho-D-ribosyl)imidazole-4-carboxamide + Fumarate in the cytosol. adenylosuccinate lyase (EC 4.3.2.2), encoded by CGSSP14BS292_RS13010.
- 10-Formyltetrahydrofolate + 5-Amino-1-(5-Phospho-D-ribosyl)imidazole-4-carboxamide ⇌ 5-Formamido-1-(5-phospho-D-ribosyl)imidazole-4-carboxamide + 5,6,7,8-Tetrahydrofolate in the cytosol. Phosphoribosylaminoimidazolecarboxamide Formyltransferase (EC 2.1.2.3), encoded by 497962.4.41_12.peg.
- H2O + IMP ⇌ 5-Formamido-1-(5-phospho-D-ribosyl)imidazole-4-carboxamide in the cytosol. IMP Cyclohydrolase (EC 2.1.2.3, 3.5.4.10), encoded by 497962.4.41_12.peg.
- L-glutamine + H2O + 5-Phospho-alpha-D-ribose 1-diphosphate → L-glutamate + Diphosphate + 5-Phospho-beta-D-ribosylamine in the cytosol. Glutamine Phosphoribosyldiphosphate Amidotransferase (EC 2.4.2.14), encoded by 497962.4.37.peg.
- ATP + Glycine + 5-Phospho-beta-D-ribosylamine → ADP + N1-(5-Phospho-D-ribosyl)glycinamide + H+ + phosphate in the cytosol. phosphoribosylglycinamide synthetase (EC 6.3.4.13), encoded by 497962.4.42.peg.
- 10-Formyltetrahydrofolate + N1-(5-Phospho-D-ribosyl)glycinamide → N2-Formyl-N1-(5-phospho-D-ribosyl)glycinamide + H+ + 5,6,7,8-Tetrahydrofolate in the cytosol. phosphoribosylglycinamide formyltransferase, irreversible (EC 2.1.2.2), encoded by 497962.4.39_3.peg.
- ATP + N2-Formyl-N1-(5-phospho-D-ribosyl)glycinamide + L-glutamine + H2O → ADP + 2-(Formamido)-N1-(5-phospho-D-ribosyl)acetamidine + L-glutamate + H+ + phosphate in the cytosol. Phosphoribosylformylglycinamidine Synthase (EC 6.3.5.3), encoded by 497962.4.36_5_6.peg or 497962.4.36_5_6.peg.
- ATP + 2-(Formamido)-N1-(5-phospho-D-ribosyl)acetamidine → ADP + 5-amino-1-(5-phospho-D-ribosyl)imidazole + 2 H+ + phosphate in the cytosol. phosphoribosylaminoimidazole synthase (EC 6.3.3.1), encoded by 497962.4.38_8.peg.
- 5-amino-1-(5-phospho-D-ribosyl)imidazole + ATP + Bicarbonate → 5-amino-1-(5-phospho-D-ribosyl)imidazole-4-carboxylate + ADP + H+ + phosphate in the cytosol. Phosphoribosylaminoimidazole carboxylase (EC 4.1.1.21), encoded by 497962.4.45_9.peg.
- 5-amino-1-(5-phospho-D-ribosyl)imidazole-4-carboxylate + L-aspartate + ATP → (S)-2-[5-Amino-1-(5-phospho-D-ribosyl)imidazole-4-carboxamido]succinate + ADP + H+ + phosphate in the cytosol. phosphoribosylaminoimidazolesuccinocarboxamide synthase (EC 6.3.2.6), encoded by 497962.4.35_10.peg.

Genes: CGSSP14BS292_RS13010, 497962.4.41_12.peg, 497962.4.45_9.peg, 497962.4.39_3.peg, 497962.4.37.peg, 497962.4.42.peg, 497962.4.38_8.peg, 497962.4.35_10.peg, 497962.4.36_5_6.peg